# Cardiolipin Biosynthesis CL(15:1(11Z)/15:1(9Z)/16:0/24:0) (PW011943)

Organism: Saccharomyces cerevisiae S288C
Source: YMDB

## Proteins
Probable 1-acyl-sn-glycerol-3-phosphate acyltransferase (SLC1, YDL052C, P33333); Glycerol-3-phosphate O-acyltransferase 1 (GPT1, YBL011W, P32784); Glycerol-3-phosphate O-acyltransferase 2 (GPT2, YKR067W, P36148); Lysophospholipid acyltransferase (ALE1, YOR175C, Q08548); CDP-diacylglycerol--glycerol-3-phosphate 3-phosphatidyltransferase (PGS1, YCL004W, P25578); Phosphatidate cytidylyltransferase (CDS1, YBR029C, P38221); Cardiolipin synthase (CRD1, YDL142C, Q07560); Lipase 5 (TGL5, YOR081C, Q12043); Lipase 4 (TGL4, YKR089C, P36165); Phosphatidylglycerophosphatase GEP4, mitochondrial (GEP4, YHR100C, P38812); Taz1p (N1NWI7); Cld1p (N1P9W4); Mitochondrial distribution and morphology protein 35 (MDM35, YKL053C-A, O60200); Mitochondrial distribution and morphology protein 10 (MDM10, YAL010C, P18409); Maintenance of mitochondrial morphology protein 1 (MMM1, YLL006W, P41800); Mitochondrial distribution and morphology protein 34 (MDM34, YGL219C, P53083); Phosphatidate cytidylyltransferase, mitochondrial (TAM41, YGR046W, P53230); Protein UPS1, mitochondrial (UPS1, YLR193C, Q05776); Lysophosphatidic acid:oleoyl-CoA acyltransferase 1 (LOA1, YPR139C, Q06508); Mitochondrial distribution and morphology protein 12 (MDM12, YOL009C, Q92328)

## Metabolites
Coenzyme A; Glycerol 3-phosphate; Pyrophosphate; LPA(16:0/0:0); Cytidine triphosphate; Palmityl-CoA; Dihydroxyacetone phosphate; Cytidine monophosphate; NADPH; NADP; hexadec-2-enoyl-CoA; palmitoyl-CoA; hydron; water; phosphate; PA(16:0/16:1(9Z)); CL(15:1(11Z)/15:1(9Z)/16:0/24:0); 1-MLCL(0:0/16:0/16:0/16:0); 2-MLCL(16:0/16:0/16:0/0:0); CDP-DG(15:1(11Z)/15:1(9Z)); CDP-DG(16:0/24:0); PA(15:1(11Z)/15:1(9Z)); PGP(15:1(11Z)/15:1(9Z)); PG(15:1(11Z)/15:1(9Z)); Glycerone phosphate

## Reactions of these enzymes among the pathway's metabolites
1. PA(15:1(11Z)/15:1(9Z)) + Hydrogen Ion + Cytidine triphosphate => Pyrophosphate + CDP-DG(15:1(11Z)/15:1(9Z)); enzyme: Phosphatidate cytidylyltransferase (CDS1), Phosphatidate cytidylyltransferase, mitochondrial (TAM41)
2. CDP-DG(15:1(11Z)/15:1(9Z)) + Glycerol 3-phosphate => PGP(15:1(11Z)/15:1(9Z)) + Hydrogen Ion + Cytidine monophosphate; enzyme: CDP-diacylglycerol--glycerol-3-phosphate 3-phosphatidyltransferase (PGS1)
3. PGP(15:1(11Z)/15:1(9Z)) + Water => Phosphate + PG(15:1(11Z)/15:1(9Z)); enzyme: Phosphatidylglycerophosphatase GEP4, mitochondrial (GEP4)
4. PG(15:1(11Z)/15:1(9Z)) + CDP-DG(16:0/24:0) => Cytidine monophosphate + Hydrogen Ion + CL(15:1(11Z)/15:1(9Z)/16:0/24:0); enzyme: Cardiolipin synthase (CRD1)
5. CL(15:1(11Z)/15:1(9Z)/16:0/24:0) => 1-MLCL(0:0/16:0/16:0/16:0); enzyme: Cld1p (N1P9W4)
6. 2-MLCL(16:0/16:0/16:0/0:0) => CL(15:1(11Z)/15:1(9Z)/16:0/24:0); enzyme: Taz1p (N1NWI7)